Pseudomonas_E_iridis_S37_bc32__testmultiplegenomes_RAST_fbamodel_SEED_model (TheMEMOLab/SalmonMicrobialGenomeAtlas_SMGA): Nitrogen metabolism
Organism: an organism or community that the file does not name
5 reactions and 7 genes.
The model file names no subsystems; reactions are grouped by the subsystem or pathway that their identifiers have in BiGG, VMH, KEGG or MetaCyc, so a group may be only a fragment of its pathway.

- 3 NADH + 5 H+ + Nitrite -> 2 H2O + 3 NAD + NH3 in the cytosol_0. ammonium-hydroxide:NADP+ oxidoreductase (EC 1.6.6.-, 1.7.1.15, 1.7.1.4), encoded by Pseudomonas_E_iridis_S37_bc32__testmultiplegenomes.RAST.CDS.3104 and Pseudomonas_E_iridis_S37_bc32__testmultiplegenomes.RAST.CDS.3106 and Pseudomonas_E_iridis_S37_bc32__testmultiplegenomes.RAST.CDS.3105.
- H+ + H2CO3 <-> H2O + CO2 in the cytosol_0. carbonate hydro lyase carbon dioxide forming (EC 4.2.1.1), encoded by Pseudomonas_E_iridis_S37_bc32__testmultiplegenomes.RAST.CDS.4833 or Pseudomonas_E_iridis_S37_bc32__testmultiplegenomes.RAST.CDS.155 or Pseudomonas_E_iridis_S37_bc32__testmultiplegenomes.RAST.CDS.1533.
- 3 NADPH + 5 H+ + Nitrite -> 2 H2O + 3 NADP + NH3 in the cytosol_0. Nitrite reductase NADPH (EC 1.7.1.4), encoded by Pseudomonas_E_iridis_S37_bc32__testmultiplegenomes.RAST.CDS.3105 or Pseudomonas_E_iridis_S37_bc32__testmultiplegenomes.RAST.CDS.3104.
- H+ + H2CO3 + Cyanate <-> CO2 + Carbamate in the cytosol_0. Cyanate C-N-lyase (EC 4.2.1.104), encoded by Pseudomonas_E_iridis_S37_bc32__testmultiplegenomes.RAST.CDS.1534.
- 2 H+ + Carbamate -> CO2 + NH3 in the cytosol_0. carbamate hydro-lyase (EC 3.5.1.110, 4.2.1.104), encoded by unknown gene.

Genes: Pseudomonas_E_iridis_S37_bc32__testmultiplegenomes.RAST.CDS.3104, Pseudomonas_E_iridis_S37_bc32__testmultiplegenomes.RAST.CDS.3106, Pseudomonas_E_iridis_S37_bc32__testmultiplegenomes.RAST.CDS.3105, Pseudomonas_E_iridis_S37_bc32__testmultiplegenomes.RAST.CDS.4833, Pseudomonas_E_iridis_S37_bc32__testmultiplegenomes.RAST.CDS.155, Pseudomonas_E_iridis_S37_bc32__testmultiplegenomes.RAST.CDS.1533, Pseudomonas_E_iridis_S37_bc32__testmultiplegenomes.RAST.CDS.1534